# Cardiolipin Biosynthesis CL(16:0/18:0/18:1(11Z)/18:2(9Z,12Z)) (SMP0083577, PW084595)

Organism: Caenorhabditis elegans
Category: Metabolite Pathway / Metabolic

## Reactions and transport
1. NADH + Dihydroxyacetone phosphate + Hydrogen Ion => NAD + Glycerol 3-phosphate; catalysed by Glycerol-3-phosphate dehydrogenase [NAD(+)], cytoplasmic (gpdh-2)
2. Palmityl-CoA + Glycerol 3-phosphate => Coenzyme A + LPA(16:0/0:0); catalysed by Probable glycerol-3-phosphate acyltransferase, mitochondrial (acl-6)
3. Stearoyl-CoA + LPA(16:0/0:0) => Coenzyme A + PA(16:0/18:0); catalysed by Putative 1-acyl-sn-glycerol-3-phosphate acyltransferase acl-1 (acl-1)
4. Transport: PA(16:0/18:0) [Mitochondrial Outer Membrane] => PA(16:0/18:0) [Mitochondrial Inner Membrane]
5. Cytidine triphosphate + PA(16:0/18:0) => CDP-DG(16:0/18:0) + Pyrophosphate; catalysed by Phosphatidate cytidylyltransferase (cdgs-1); EC 2.7.7.41
6. CDP-DG(16:0/18:0) + Glycerol 3-phosphate => Cytidine monophosphate + PGP(16:0/18:0); catalysed by CDP-diacylglycerol--glycerol-3-phosphate 3-phosphatidyltransferase (pgs-1); EC 2.7.8.5
7. Water + PGP(16:0/18:0) => PG(16:0/18:0) + Phosphate; catalysed by Uncharacterized protein (F13D11.3)
8. PG(16:0/18:0) + CDP-DG(18:1(11Z)/18:2(9Z,12Z)) => Cytidine monophosphate + CL(16:0/18:0/18:1(11Z)/18:2(9Z,12Z)); catalysed by Probable cardiolipin synthase (CMP-forming) (crls-1)

## Linked pathways
Glycolysis via Dihydroxyacetone phosphate

## Proteins
Probable glycerol-3-phosphate dehydrogenase 2 (gpdh-2, P34517); Probable cardiolipin synthase (CMP-forming) (crls-1, O01916); Uncharacterized protein (F13D11.3, Q19388); CDP-diacylglycerol--glycerol-3-phosphate 3-phosphatidyltransferase (pgs-1, Q9BL79); Phosphatidate cytidylyltransferase (cdgs-1, P53439); Putative 1-acyl-sn-glycerol-3-phosphate acyltransferase acl-1 (acl-1, Q93841); Probable glycerol-3-phosphate acyltransferase, mitochondrial (acl-6, Q22949)

## Metabolites
CDP-DG(16:0/18:0); CDP-DG(18:1(11Z)/18:2(9Z,12Z)); CL(16:0/18:0/18:1(11Z)/18:2(9Z,12Z)); Coenzyme A; Cytidine monophosphate; Cytidine triphosphate; Dihydroxyacetone phosphate; Glycerol 3-phosphate; Hydrogen Ion; LPA(16:0/0:0); NAD; NADH; PA(16:0/18:0); PG(16:0/18:0); PGP(16:0/18:0); Palmityl-CoA; Phosphate; Pyrophosphate; Stearoyl-CoA; Water

## Description
Cardiolipin (CL) is an important component of the inner mitochondrial membrane where it constitutes about 20% of the total lipid composition. It is essential for the optimal function of numerous enzymes that are involved in mitochondrial energy metabolism (Wikipedia). Cardiolipin biosynthesis occurs mainly in the mitochondria, but there also exists an alternative synthesis route for CDP-diacylglycerol that takes place in the endoplasmic reticulum. This second route may supplement this pathway. All membrane-localized enzymes are coloured dark green in the image. First, dihydroxyacetone phosphate (or glycerone phosphate) from glycolysis is used by the cytosolic enzyme glycerol-3-phosphate dehydrogenase [NAD(+)] to synthesize sn-glycerol 3-phosphate. Second, the mitochondrial outer membrane enzyme glycerol-3-phosphate acyltransferase esterifies an acyl-group to the sn-1 position of sn-glycerol 3-phosphate to form 1-acyl-sn-glycerol 3-phosphate (lysophosphatidic acid or LPA). Third, the enzyme 1-acyl-sn-glycerol-3-phosphate acyltransferase converts LPA into phosphatidic acid (PA or 1,2-diacyl-sn-glycerol 3-phosphate) by esterifying an acyl-group to the sn-2 position of the glycerol backbone. PA is then transferred to the inner mitochondrial membrane to continue cardiolipin synthesis. Fourth, magnesium-dependent phosphatidate cytidylyltransferase catalyzes the conversion of PA into CDP-diacylglycerol. Fifth, CDP-diacylglycerol--glycerol-3-phosphate 3-phosphatidyltransferase synthesizes phosphatidylglycerophosphate (PGP). Sixth, phosphatidylglycerophosphatase and protein-tyrosine phosphatase dephosphorylates PGP to form phosphatidylglycerol (PG). Last, cardiolipin synthase catalyzes the synthesis of cardiolipin by transferring a phosphatidyl group from a second CDP-diacylglycerol to PG.

## References
PMID 22409430, PMID 28978773, PMID 26121959, PMID 7906398, PMID 9851916, PMID 24449268